# O-Antigen nucleotide sugar biosynthesis - Chlamydia muridarum Nigg 2 MCR
KEGG pathway cmn00541
Organism: Chlamydia muridarum Nigg 2 MCR (Prokaryotes > Bacteria > Chlamydiota > Chlamydia)
Projected from a reference pathway through KEGG orthologs, so not all of it need apply to this organism.
Class: Metabolism > Glycan biosynthesis and metabolism

## Reactions
  N-Acetyl-alpha-D-glucosamine 1-phosphate => UDP-N-acetyl-alpha-D-glucosamine. UTP + N-Acetyl-alpha-D-glucosamine 1-phosphate <=> Diphosphate + UDP-N-acetyl-alpha-D-glucosamine (R00416, EC 2.7.7.23). Catalysed by bifunctional UDP-N-acetylglucosamine pyrophosphorylase / glucosamine-1-phosphate N-acetyltransferase: BB17_04930.

## Other genes on the map
  BB17_03040: phosphoglucomutase [K01840; EC 5.4.2.8]
